# Glutathione metabolism - Leptospira biflexa serovar Patoc Patoc 1 (Ames)
KEGG pathway lbf00480
Organism: Leptospira biflexa serovar Patoc Patoc 1 (Ames) (Prokaryotes > Bacteria > Spirochaetota > Leptospira)
Genes are placed on KEGG's reference pathway by orthology. The organism may not use every step.
Class: Metabolism > Metabolism of other amino acids

## Reactions
L-Glutamate => gamma-L-Glutamyl-L-cysteine. ATP + L-Glutamate + L-Cysteine <=> ADP + Orthophosphate + gamma-L-Glutamyl-L-cysteine (R00894, EC 6.3.2.2). Catalysed by glutamate---cysteine ligase: gshA (LBF_1858).
Glutathione => Glutathione disulfide. Hydrogen peroxide + 2 Glutathione <=> Glutathione disulfide + 2 H2O (R00274, EC 1.11.1.9). Catalysed by glutathione peroxidase: btuE-2 (LBF_0610), btuE-1 (LBF_0769).
Glutathione => Cys-Gly + L-Glutamate. Glutathione + H2O <=> Cys-Gly + L-Glutamate (R00494, EC 3.4.19.13). Catalysed by gamma-glutamyltranspeptidase / glutathione hydrolase: ggt (LBF_1859), ggt-1 (LBF_3068).
Cys-Gly => Glycine + L-Cysteine. Cys-Gly + H2O <=> L-Cysteine + Glycine (R00899, EC 3.4.11.1, 3.4.11.2). Catalysed by leucyl aminopeptidase: pepB (LBF_0431); aminopeptidase N: pepN-1 (LBF_1825), pepN (LBF_3301).
Glutathione + L-Amino acid => (5-L-Glutamyl)-L-amino acid + Cys-Gly. Glutathione + L-Amino acid <=> Cys-Gly + (5-L-Glutamyl)-L-amino acid (R01262, EC 2.3.2.2). Catalysed by gamma-glutamyltranspeptidase / glutathione hydrolase: ggt, ggt-1.
RX + Glutathione => R-S-Glutathione. RX + Glutathione <=> Halide + R-S-Glutathione (R03522, EC 2.5.1.18). Catalysed by glutathione S-transferase: gst-6 (LBF_0288), LBF_0677, gst-3 (LBF_1428), gst-4 (LBF_1853), gst-2 (LBF_2202).
R-S-Glutathione => R-S-Cysteinylglycine + L-Glutamate. R-S-Glutathione + H2O <=> R-S-Cysteinylglycine + L-Glutamate (R03916, EC 2.3.2.2). Catalysed by gamma-glutamyltranspeptidase / glutathione hydrolase: ggt, ggt-1.
R-S-Cysteinylglycine => S-Substituted L-cysteine + Glycine. R-S-Cysteinylglycine + H2O <=> S-Substituted L-cysteine + Glycine (R04951, EC 3.4.11.1, 3.4.11.2). Catalysed by leucyl aminopeptidase: pepB; aminopeptidase N: pepN-1, pepN.
NADP+ => NADPH. Isocitrate + NADP+ <=> 2-Oxoglutarate + CO2 + NADPH + H+ (R00267, EC 1.1.1.42). Catalysed by isocitrate dehydrogenase: icdA (LBF_2792).
Putrescine => Spermidine. S-Adenosylmethioninamine + Putrescine <=> 5'-Methylthioadenosine + Spermidine (R01920, EC 2.5.1.16). Catalysed by spermidine synthase: speE (LBF_4103).
Cadaverine => Aminopropylcadaverine. S-Adenosylmethioninamine + Cadaverine <=> 5'-Methylthioadenosine + Aminopropylcadaverine (R08359, EC 2.5.1.16). Catalysed by spermidine synthase: speE.
